Lactobacillus fermentum strain VRI-003 (Tjmoutinho/Lactobacillus): Pyrimidine metabolism
Organism: Limosilactobacillus fermentum
42 reactions and 41 genes.
The model file names no subsystems; reactions are grouped by the subsystem or pathway that their identifiers have in BiGG, VMH, KEGG or MetaCyc, so a group may be only a fragment of its pathway.

reaction | equation | compartment | EC | gene rule | PMID
ATP:CMP phosphotransferase | ATP + CMP + H+ ⇌ ADP + CDP | cytosol | 2.7.4.14, 2.7.4.25 | 1613_._132_._peg_._933 | -
2'-Deoxycytidine diphosphate:oxidized-thioredoxin 2'-oxidoreductase | CDP + trdrd → H2O + dCDP + trdox | cytosol | 1.17.4.1 | (1613_._132_._peg_._1869 or 1613_._132_._peg_._1870 or 1613_._132_._peg_._295) and (1613_._132_._peg_._1871 or 1613_._132_._peg_._296) and (1613_._132_._peg_._1872 or 1613_._132_._peg_._1963) | -
ATP:dCDP phosphotransferase | ATP + dCDP ⇌ ADP + dCTP | cytosol | 2.7.4.6 | 1613_._132_._peg_._1095 | -
ATP:dCMP phosphotransferase | ATP + H+ + dCMP ⇌ ADP + dCDP | cytosol | 2.7.4.14, 2.7.4.25 | 1613_._132_._peg_._933 | -
NADPH:oxidized-thioredoxin oxidoreductase | NADPH + H+ + trdox ⇌ NADP + trdrd | cytosol | 1.6.4.5, 1.8.1.9 | 1613_._132_._peg_._1902 or 1613_._132_._peg_._368 | -
2'-Deoxyuridine 5'-triphosphate:oxydized-thioredoxin 2'-oxidoreductase | CTP + trdrd → H2O + dCTP + trdox | cytosol | 1.17.4.2 | 1613_._132_._peg_._1497 | -
2'-Deoxyuridine 5'-triphosphate:oxydized-thioredoxin 2'-oxidoreductase | UTP + trdrd → H2O + dUTP + trdox | cytosol | 1.17.4.2 | 1613_._132_._peg_._1497 | -
ATP:dUDP phosphotransferase | ATP + dUDP ⇌ ADP + dUTP | cytosol | 2.7.4.6 | 1613_._132_._peg_._1095 | -
dUTP nucleotidohydrolase | H2O + dUTP → PPi + 2 H+ + dUMP | cytosol | 3.6.1.19, 3.6.1.23 | 1613_._132_._peg_._270 or 1613_._132_._peg_._1703 | -
ATP:deoxyuridine 5'-phosphotransferase | ATP + Deoxyuridine ⇌ ADP + H+ + dUMP | cytosol | 2.7.1.21 | 1613_._132_._peg_._460 | -
ATP:dUMP phosphotransferase | ATP + H+ + dUMP ⇌ ADP + dUDP | cytosol | 2.7.4.4, 2.7.4.9 | 1613_._132_._peg_._1372 | -
5,10-Methylenetetrahydrofolate:dUMP C-methyltransferase | 5-10-Methylenetetrahydrofolate + dUMP → dTMP + Dihydrofolate | cytosol | 2.1.1.45 | 1613_._132_._peg_._941 | -
ATP:thymidine 5'-phosphotransferase | ATP + Thymidine ⇌ ADP + H+ + dTMP | cytosol | 2.7.1.21 | 1613_._132_._peg_._460 | -
ATP:dTMP phosphotransferase | ATP + H+ + dTMP ⇌ ADP + dTDP | cytosol | 2.7.4.12, 2.7.4.13, 2.7.4.9 | 1613_._132_._peg_._303 | -
ATP:dTDP phosphotransferase | ATP + dTDP ⇌ ADP + TTP | cytosol | 2.7.4.6 | 1613_._132_._peg_._1095 | -
2'-Deoxyuridine 5'-diphosphate:oxidized-thioredoxin 2'-oxidoreductase | UDP + trdrd → H2O + dUDP + trdox | cytosol | 1.17.4.1 | (1613_._132_._peg_._1869 or 1613_._132_._peg_._1870 or 1613_._132_._peg_._295) and (1613_._132_._peg_._1871 or 1613_._132_._peg_._296) and (1613_._132_._peg_._1872 or 1613_._132_._peg_._1963) | -
ATP:CDP phosphotransferase | ATP + CDP ⇌ ADP + CTP | cytosol | 2.7.4.6 | 1613_._132_._peg_._1095 | -
UTP:ammonia ligase(ADP-forming) | ATP + NH3 + UTP ⇌ ADP + Phosphate + CTP + 2 H+ | cytosol | 6.3.4.2 | 1613_._132_._peg_._215 or 1613_._132_._peg_._1814 | -
Cytosine aminohydrolase | H2O + H+ + Cytosine → NH3 + Uracil | cytosol | 3.5.4.1 | 1613_._132_._peg_._975 | -
5,6-Dihydrouracil:NAD+ oxidoreductase | NAD + Hydrouracil ⇌ NADH + H+ + Uracil | cytosol | 1.3.1.1 | 1613_._132_._peg_._1203 | -
uracil hydro-lyase (adding D-ribose 5-phosphate;pseudouridine-5'-phosphate-forming) | Uracil + ribose-5-phosphate → H2O + Pseudouridine 5'-phosphate | cytosol | 3.2.-.-, 4.2.1.70 | 1613_._132_._peg_._1263 and 1613_._132_._peg_._928 | -
UMP:diphosphate phospho-alpha-D-ribosyltransferase | Uracil + PRPP → PPi + H+ + UMP | cytosol | 2.4.2.9 | 1613_._132_._peg_._465 and 1613_._132_._peg_._47 | -
GTP:uridine 5'-phosphotransferase | GTP + Uridine ⇌ GDP + H+ + UMP | cytosol | 2.7.1.48 | 1613_._132_._peg_._1404 | -
ATP:UMP phosphotransferase | ATP + H+ + UMP ⇌ ADP + UDP | cytosol | 2.7.4.14, 2.7.4.22, 2.7.4.4 | 1613_._132_._peg_._1660 or 1613_._132_._peg_._1372 | -
ATP:uridine 5'-phosphotransferase | ATP + Uridine ⇌ ADP + H+ + UMP | cytosol | 2.7.1.48 | 1613_._132_._peg_._1404 | -
ITP:uridine 5'-phosphotransferase | ITP + Uridine ⇌ H+ + IDP + UMP | cytosol | 2.7.1.48 | 1613_._132_._peg_._1404 | -
ITP:cytidine 5'-phosphotransferase | ITP + Cytidine ⇌ CMP + H+ + IDP | cytosol | 2.7.1.48 | 1613_._132_._peg_._933 | -
dCMP aminohydrolase | H2O + H+ + dCMP → NH3 + dUMP | cytosol | 3.5.4.12 | 1613_._132_._peg_._623 | -
Orotidine-5'-phosphate:diphosphate phospho-alpha-D-ribosyl-transferase | PRPP + Orotate → PPi + H+ + Orotidylic acid | cytosol | 2.4.2.10 | 1613_._132_._peg_._49 or 1613_._132_._peg_._127 | -
orotidine-5'-phosphate carboxy-lyase (UMP-forming) | H+ + Orotidylic acid → CO2 + UMP | cytosol | 4.1.1.23 | 1613_._132_._peg_._48 | -
(S)-Dihydroorotate amidohydrolase | H2O + S-Dihydroorotate ⇌ H+ + N-Carbamoyl-L-aspartate | cytosol | 3.5.2.3 | 1613_._132_._peg_._1306 | -
GTP:cytidine 5'-phosphotransferase | GTP + Cytidine ⇌ GDP + CMP + H+ | cytosol | 2.7.1.-, 2.7.1.48 | 1613_._132_._peg_._1404 | -
5-Methylcytosine aminohydrolase | H2O + H+ + 5-Methylcytosine → NH3 + Thymine | cytosol | 3.5.4.1 | 1613_._132_._peg_._975 | -
5,6-Dihydrothymine:NAD+ oxidoreductase | NAD + Dihydrothymine ⇌ NADH + H+ + Thymine | cytosol | 1.3.1.1 | 1613_._132_._peg_._1203 | -
hydrogen-carbonate:L-glutamine amido-ligase (ADP-forming, carbamate-phosphorylating) | H2O + 2 ATP + L-Glutamine + H2CO3 → 2 ADP + Phosphate + L-Glutamate + 2 H+ + Carbamoylphosphate | cytosol | 6.3.5.5 | (1613_._132_._peg_._1261 or 1613_._132_._peg_._1304 or 1613_._132_._peg_._760) and (1613_._132_._peg_._1262 or 1613_._132_._peg_._1305 or 1613_._132_._peg_._759) | -
Carbamoyl-phosphate:L-aspartate carbamoyltransferase | L-Aspartate + Carbamoylphosphate → Phosphate + H+ + N-Carbamoyl-L-aspartate | cytosol | 2.1.3.2 | 1613_._132_._peg_._1307 | -
ATP:cytidine 5'-phosphotransferase | ATP + Cytidine ⇌ ADP + CMP + H+ | cytosol | 2.7.1.-, 2.7.1.213, 2.7.1.48 | 1613_._132_._peg_._1404 | -
Deoxycytidine aminohydrolase | H2O + H+ + Deoxycytidine → NH3 + Deoxyuridine | cytosol | 3.5.4.14, 3.5.4.5 | 1613_._132_._peg_._1380 | -
Cytidine aminohydrolase | H2O + H+ + Cytidine → NH3 + Uridine | cytosol | 3.5.4.5 | 1613_._132_._peg_._1380 | -
ATP:UDP phosphotransferase | ATP + UDP ⇌ ADP + UTP | cytosol | 2.7.4.6 | 1613_._132_._peg_._1095 | -
UTP:L-glutamine amido-ligase (ADP-forming) | H2O + ATP + L-Glutamine + UTP → ADP + Phosphate + L-Glutamate + CTP + 2 H+ | cytosol | 6.3.4.2 | 1613_._132_._peg_._215 or 1613_._132_._peg_._1814 | -
UTP:cytidine 5'-phosphotransferase | UTP + Cytidine ⇌ UDP + CMP + H+ | cytosol | 2.7.1.48 | 1613_._132_._peg_._1404 | -